AGORA2 Bacillus cereus K 5975c: Glycolysis/gluconeogenesis
Organism: Bacillus cereus K 5975c
36 reactions and 63 genes.

reaction | equation | compartment | EC | gene rule | PMID
6PHBG: 6-phospho-beta-glucosidase | H2O + Salicin 6-phosphate → 2-(Hydroxymethyl)phenol + D-Glucose 6-phosphate | cytosol | 3.2.1.86 | WP_000145760.1 or IGY_RS01865 | -
G6PI: alpha-D-Glucose 6-phosphate ketol-isomerase | D-Glucose 6-phosphate ⇌ beta-D-glucose 6-phosphate | cytosol | 5.3.1.9 | WP_000103654.1 or IGY_RS03255 | -
G6PI3: beta-D-Glucose 6-phosphate ketol-isomerase | beta-D-glucose 6-phosphate ⇌ D-Fructose 6-phosphate | cytosol | 5.3.1.9 | WP_000103654.1 or IGY_RS03255 | -
PFK: Phosphofructokinase | ATP + D-Fructose 6-phosphate → ADP + D-Fructose 1,6-bisphosphate + H+ | cytosol | 2.7.1.11 | 1053217.3.955_22.peg | -
FBA: Fructose-Bisphosphate Aldolase | D-Fructose 1,6-bisphosphate ⇌ Dihydroxyacetone phosphate + Glyceraldehyde 3-phosphate | cytosol | 4.1.2.13 | 1053217.3.230_5.peg | -
TPI: Triose-Phosphate Isomerase | Dihydroxyacetone phosphate ⇌ Glyceraldehyde 3-phosphate | cytosol | 5.3.1.1 | 1053217.3.447_45.peg | -
D_GLY3PRi: glyceraldehyde-3-phosphate dehydrogenase (NADP+) irreversible | Glyceraldehyde 3-phosphate + H2O + NADP+ → 3-Phospho-D-glycerate + 2 H+ + NADPH | cytosol | - | IGY_RS23225 | -
PGK: Phosphoglycerate Kinase | 3-Phospho-D-glycerate + ATP ⇌ 3-Phospho-D-glyceroyl phosphate + ADP | cytosol | 2.7.2.3 | 1053217.3.446_30.peg | -
DPGM: Diphosphoglyceromutase | 3-Phospho-D-glyceroyl phosphate ⇌ 2,3-bisphosphonato-D-glycerate(5-) + H+ | cytosol | 5.4.2.4 | IGY_RS06370 | -
GAPD: Glyceraldehyde-3-Phosphate Dehydrogenase | Glyceraldehyde 3-phosphate + NAD+ + phosphate ⇌ 3-Phospho-D-glyceroyl phosphate + H+ + NADH | cytosol | 1.2.1.12, 1.2.1.59 | 1053217.3.445_11.peg | -
GAPD_NADP: D-Glyceraldehyde-3-phosphate:NADP+ oxidoreductase(phosphorylating) | Glyceraldehyde 3-phosphate + NADP+ + phosphate ⇌ 3-Phospho-D-glyceroyl phosphate + H+ + NADPH | cytosol | 1.2.1.13, 1.2.1.59 | 1053217.3.4759_12.peg or 1053217.3.973_15.peg | -
PGM: Phosphoglycerate Mutase | D-Glycerate 2-phosphate ⇌ 3-Phospho-D-glycerate | cytosol | 5.4.2.1, 5.4.2.11, 5.4.2.12 | 1053217.3.3234_33.peg or 1053217.3.448_34.peg | -
FBP: Fructose-Bisphosphatase | D-Fructose 1,6-bisphosphate + H2O → D-Fructose 6-phosphate + phosphate | cytosol | 3.1.3.11 | 1053217.3.232_10.peg or 1053217.3.590_10.peg | -
PGI: Glucose-6-Phosphate Isomerase | D-Glucose 6-phosphate ⇌ D-Fructose 6-phosphate | cytosol | 5.3.1.9 | 1053217.3.659_27.peg | -
PGMT: Phosphoglucomutase | D-Glucose 1-phosphate ⇌ D-Glucose 6-phosphate | cytosol | 5.4.2.2, 5.4.2.5, 5.4.2.8 | WP_001104214.1 | -
6PHBG2: Salicin 6 phosphate glucohydrolase | H2O + Salicin 6-phosphate → 2-(Hydroxymethyl)phenol + beta-D-glucose 6-phosphate | cytosol | 3.2.1.86 | (IGY_RS01865 or WP_000145760.1) or (IGY_RS01865 or WP_000145760.1) | -
AB6PGH: Arbutin 6-phosphate glucohydrolase | Arbutin 6-phosphate + H2O → D-Glucose 6-phosphate + Hydroquinone | cytosol | 3.2.1.86 | IGY_RS01865 or WP_000145760.1 | -
AB6PGH2: Arbutin 6-phosphate glucohydrolase | Arbutin 6-phosphate + H2O → beta-D-glucose 6-phosphate + Hydroquinone | cytosol | 3.2.1.86 | (WP_000145760.1 or IGY_RS01865) or (IGY_RS01865 or WP_000145760.1) | -
ALCD2x: alcohol dehydrogenase (ethanol) | Ethanol + NAD+ ⇌ Acetaldehyde + H+ + NADH | cytosol | 1.1.1.1, 1.1.1.71 | (WP_001158664.1 or IGY_RS14665 or WP_016078090.1 or WP_000644526.1 or IGY_RS05870 or IGY_RS16915 or WP_000901742.1) or (IGY_RS05870 or WP_016078090.1 or WP_000644526.1 or IGY_RS16915 or IGY_RS14665 or WP_001158664.1 or WP_000901742.1) | -
ALDD2x: Aldehyde Dehydrogenase (Acetaldehyde, NAD) | Acetaldehyde + H2O + NAD+ → Acetate + 2 H+ + NADH | cytosol | 1.2.1.3, 1.2.1.5 | IGY_RS21185 or WP_000028385.1 or WP_000716437.1 or IGY_RS10320 | -
ACS: Acetyl Coenzyme A Synthetase | Acetate + ATP + CoA → Acetyl-CoA + AMP + Diphosphate | cytosol | 6.2.1.1 | IGY_RS04495 | -
PDHbr: pyruvate dehydrogenase (dihydrolipoamide) reversible | S-Acetyldihydrolipoamide + CoA ⇌ Acetyl-CoA + dihydrolipoamide | cytosol | 2.3.1.12 | IGY_RS07835 or IGY_RS14075 | -
PDHc: pyruvate dehydrogenase (dihydrolipoamide dehydrogenase) | dihydrolipoamide + NAD+ → H+ + lipoamide + NADH | cytosol | 1.8.1.4 | IGY_RS06865 or IGY_RS07840 or IGY_RS14080 | -
THMPPC: Thiamin diphosphate carboxylase | Acetaldehyde + Thiamine diphosphate ⇌ Hydroxy ethyl Thiamin diphosphate | cytosol | - | IGY_RS15905 or IGY_RS15905 | -
ALDD8x: aldehyde dehydrogenase D glyceraldehyde NAD | D-Glyceraldehyde + H2O + NAD+ → D-glycerate + 2 H+ + NADH | cytosol | - | IGY_RS21185 or WP_000028385.1 or IGY_RS10320 or WP_000716437.1 | -
BGLA1: 6-phospho-beta-glucosidase | 6-Phospho-beta-D-glucosyl-(1,4)-D-glucose + H2O → D-Glucose 6-phosphate + D-glucose | cytosol | 3.2.1.86 | (WP_000145760.1 or IGY_RS01865) or (WP_000145760.1 or IGY_RS01865) | -
HEX1: Hexokinase (D-Glucose:ATP) | ATP + D-glucose → ADP + D-Glucose 6-phosphate + H+ | cytosol | 2.7.1.1, 2.7.1.2 | IGY_RS06390 or WP_000391701.1 | -
ENO: Enolase | D-Glycerate 2-phosphate ⇌ H2O + Phosphoenolpyruvate | cytosol | 4.2.1.11 | 1053217.3.449_3.peg | -
PYK: Pyruvate Kinase | ADP + H+ + Phosphoenolpyruvate → ATP + Pyruvate | cytosol | 2.7.1.40 | 1053217.3.2321_36.peg or 1053217.3.956_36.peg | -
LDH_L: L-Lactate Dehydrogenase | L-lactate + NAD+ ⇌ H+ + NADH + Pyruvate | cytosol | 1.1.1.27 | (WP_000820650.1 or IGY_RS03390 or IGY_RS18390 or WP_000715322.1 or WP_000715339.1 or IGY_RS02770) or (WP_000820650.1 or IGY_RS18390 or IGY_RS03390 or WP_000715322.1 or WP_000715339.1 or IGY_RS02770) | -
PPS: phosphoenolpyruvate synthase | ATP + H2O + Pyruvate → AMP + 2 H+ + Phosphoenolpyruvate + phosphate | cytosol | 2.7.9.2 | WP_000094222.1 or IGY_RS12495 | -
FRUK: fructose-1-phosphate kinase | ATP + D-Fructose 1-phosphate → ADP + D-Fructose 1,6-bisphosphate + H+ | cytosol | 2.7.1.56 | unknown gene and (IGY_RS09480 or WP_000640856.1) | -
GLGC: glucose-1-phosphate adenylyltransferase | ATP + D-Glucose 1-phosphate + H+ → ADP alpha-D-glucoside(2-) + Diphosphate | cytosol | 2.7.7.27 | (WP_000057602.1 or WP_000504159.1 or IGY_RS03405) and IGY_RS03410 | -
HEXb: ATPD-glucose 6-phosphotransferase | ATP + beta D-glucose → ADP + beta-D-glucose 6-phosphate + H+ | cytosol | 2.7.1.1 | IGY_RS06390 or WP_000391701.1 | -
PEHL: 3-Phospho-D-erythronate hydro-lyase | 3-Phospho-D-erythronate ⇌ H2O + Phosphoenol-4-deoxy-3-tetrulosonate | cytosol | - | WP_016077165.1 or IGY_RS03485 | -
PFK_2: Phosphofructokinase | ATP + D-Tagatose 6-phosphate → ADP + H+ + D-Tagatose 1,6-biphosphate | cytosol | 2.7.1.11 | ((WP_000640856.1 or IGY_RS09480) and unknown gene) or IGY_RS04810 or (WP_000148217.1 or IGY_RS00325 or IGY_RS00320) or WP_002084123.1 | -

Genes: WP_000145760.1, IGY_RS01865, IGY_RS04495, WP_001158664.1, IGY_RS14665, WP_016078090.1, WP_000644526.1, IGY_RS05870, IGY_RS16915, WP_000901742.1, IGY_RS21185, WP_000028385.1, WP_000716437.1, IGY_RS10320, IGY_RS06370, IGY_RS23225, 1053217.3.449_3.peg, 1053217.3.230_5.peg, 1053217.3.232_10.peg, 1053217.3.590_10.peg, IGY_RS09480, WP_000640856.1, WP_000103654.1, IGY_RS03255, 1053217.3.445_11.peg, 1053217.3.4759_12.peg, 1053217.3.973_15.peg, WP_000057602.1, WP_000504159.1, IGY_RS03405, IGY_RS03410, IGY_RS06390, WP_000391701.1, WP_000820650.1, IGY_RS03390, IGY_RS18390, WP_000715322.1, WP_000715339.1, IGY_RS02770, IGY_RS07835, IGY_RS14075, IGY_RS06865, IGY_RS07840, IGY_RS14080, WP_016077165.1, IGY_RS03485, 1053217.3.955_22.peg, IGY_RS04810, WP_000148217.1, IGY_RS00325, IGY_RS00320, WP_002084123.1, 1053217.3.659_27.peg, 1053217.3.446_30.peg, 1053217.3.3234_33.peg, 1053217.3.448_34.peg, WP_001104214.1, WP_000094222.1, IGY_RS12495, 1053217.3.2321_36.peg, 1053217.3.956_36.peg, IGY_RS15905, 1053217.3.447_45.peg